One subsystem of EMBL GEMs Providencia alcalifaciens Dmel2, a genome-scale metabolic model of Providencia alcalifaciens Dmel2: 16 reactions and 19 genes.
The model file names no subsystems; reactions are grouped by the subsystem or pathway that their identifiers have in BiGG, VMH, KEGG or MetaCyc, so a group may be only a fragment of its pathway.

1. Dihydroxy-acid dehydratase (2,3-dihydroxy-3-methylbutanoate), EC 4.2.1.9
   (R)-2,3-Dihydroxy-3-methylbutanoate => 3-Methyl-2-oxobutanoate + H2O  (cytosol)
   Genes: WP_006662350.1

2. 2-isopropylmalate synthase, EC 2.3.3.13
   3-Methyl-2-oxobutanoate + Acetyl-CoA + H2O => 3-Carboxy-3-hydroxy-4-methylpentanoate + CoA + H+  (cytosol)
   Genes: leuA

3. 2-isopropylmalate hydratase, EC 4.2.1.33
   2-Isopropylmaleate + H2O <=> 3-Carboxy-3-hydroxy-4-methylpentanoate  (cytosol)
   Genes: leuD and leuC

4. Valine transaminase, EC 2.6.1.6
   2-Oxoglutarate + L-Valine <=> 3-Methyl-2-oxobutanoate + L-Glutamate  (cytosol)
   Genes: CO695_RS05665

5. Valine-pyruvate aminotransferase, EC 2.6.1.66
   3-Methyl-2-oxobutanoate + L-Alanine => Pyruvate + L-Valine  (cytosol)
   Genes: CO695_RS03310 or CO695_RS18350

6. 2-aceto-2-hydroxybutanoate synthase, EC 2.2.1.6
   2-Oxobutanoate + H+ + Pyruvate => (S)-2-Aceto-2-hydroxybutanoate + CO2  (cytosol)
   Genes: (ilvM and WP_006662349.1) or (ilvN and WP_006663295.1) or (WP_006661151.1 and WP_096759632.1)

7. Ketol-acid reductoisomerase (2-Acetolactate), EC 1.1.1.86
   (S)-2-Aceto-2-hydroxybutanoate + H+ + NADPH <=> (R)-2,3-Dihydroxy-3-methylpentanoate + NADP+  (cytosol)
   Genes: ilvC

8. Dihydroxy-acid dehydratase (2,3-dihydroxy-3-methylpentanoate), EC 4.2.1.9
   (R)-2,3-Dihydroxy-3-methylpentanoate => (S)-3-Methyl-2-oxopentanoate + H2O  (cytosol)
   Genes: WP_006662350.1

9. Isoleucine transaminase, EC 2.6.1.42
   2-Oxoglutarate + L-Isoleucine <=> (S)-3-Methyl-2-oxopentanoate + L-Glutamate  (cytosol)
   Genes: CO695_RS05665

10. Leucine transaminase (irreversible), EC 2.6.1.67
   4-Methyl-2-oxopentanoate + L-Glutamate => 2-Oxoglutarate + L-Leucine  (cytosol)
   Genes: CO695_RS05665 or CO695_RS02170

11. Acetolactate synthase, EC 2.2.1.6
   H+ + 2 Pyruvate => (S)-2-Acetolactate + CO2  (cytosol)
   Genes: (ilvM and WP_006662349.1) or (ilvN and WP_006663295.1) or (WP_006661151.1 and WP_096759632.1)

12. Ketol-acid reductoisomerase (2,3-dihydroxy-3-methylbutanoate), EC 1.1.1.86
   (R)-2,3-Dihydroxy-3-methylbutanoate + NADP+ <=> (S)-2-Acetolactate + H+ + NADPH  (cytosol)
   Genes: ilvC

13. 3-isopropylmalate dehydrogenase, EC 1.1.1.85
   3-Carboxy-2-hydroxy-4-methylpentanoate + NAD+ => 3-Carboxy-4-methyl-2-oxopentanoate + H+ + NADH  (cytosol)
   Genes: leuB

14. 2-Oxo-4-methyl-3-carboxypentanoate decarboxylation, EC 1.1.1.85
   3-Carboxy-4-methyl-2-oxopentanoate + H+ => 4-Methyl-2-oxopentanoate + CO2  (cytosol)
   Genes: leuB (can also be spontaneous)

15. 3-isopropylmalate dehydratase, EC 4.2.1.33
   3-Carboxy-2-hydroxy-4-methylpentanoate <=> 2-Isopropylmaleate + H2O  (cytosol)
   Genes: leuD and leuC

16. L-threonine deaminase, EC 4.3.1.19
   L-Threonine => 2-Oxobutanoate + Ammonium  (cytosol)
   Genes: CO695_RS17945 or WP_006661632.1 or WP_006662351.1

Subsystem: Valine, leucine, and isoleucine metabolism